AGORA2 Succiniclasticum ruminis DSM 9236: Nucleotide interconversion
Organism: Succiniclasticum ruminis DSM 9236
47 reactions and 21 genes.

1. Adenylate Kinase (ADK1), EC 2.7.4.3
   AMP + ATP <=> 2 ADP  (cytosol)
   Genes: BM159_RS00280 or BM159_RS07765

2. ADPribose Diphosphatase (ADPRDP), EC 3.6.1.13
   ADPribose + Water => AMP + 2 proton + alpha-D-Ribose 5-phosphate  (cytosol)
   Genes: BM159_RS07555

3. Adenylosuccinate Synthase (ADSS), EC 6.3.4.4
   L-aspartate + GTP + IMP => N6-(1,2-Dicarboxyethyl)-AMP + GDP + 2 proton + hydrogenphosphate  (cytosol)
   Genes: BM159_RS05330

4. 3, 5-Bisphosphate Nucleotidase (BPNT), EC 3.1.3.7, 3.1.3.97
   Water + adenosine 3,5-bismonophosphate(4-) => AMP + hydrogenphosphate  (cytosol)

5. ATPcytidine 5-Phosphotransferase (CYTDK1), EC 2.7.1.213, 2.7.1.48
   ATP + Cytidine => ADP + CMP + proton  (cytosol)
   Genes: BM159_RS05100

6. cytidine kinase (GTP) (CYTDK2), EC 2.7.1.213, 2.7.1.48
   Cytidine + GTP => CMP + GDP + proton  (cytosol)
   Genes: BM159_RS05100

7. Cytidylate Kinase (CMP) (CYTK1), EC 2.7.4.14, 2.7.4.25
   ATP + CMP <=> ADP + CDP  (cytosol)
   Genes: BM159_RS07640

8. Nucleoside-Diphosphate Kinase (ATP:CDP) (NDPK3), EC 2.7.4.6
   ATP + CDP <=> ADP + CTP  (cytosol)
   Genes: BM159_RS02175

9. ribonucleoside-triphosphate reductase (CTP) (RNTR3), EC 1.17.4.2
   CTP + Reduced thioredoxin => dCTP + Water + Oxidized thioredoxin  (cytosol)
   Genes: BM159_RS06320

10. Nucleoside-Diphosphate Kinase (ATP:dCDP) (NDPK7), EC 2.7.4.6
   ATP + dCDP <=> ADP + dCTP  (cytosol)
   Genes: BM159_RS02175

11. Cytidylate Kinase (dCMP) (CYTK2), EC 2.7.4.13, 2.7.4.14, 2.7.4.25
   ATP + dCMP <=> ADP + dCDP  (cytosol)
   Genes: BM159_RS07640

12. Deoxyguanylate Kinase (dGMP:ATP) (DGK1), EC 2.7.4.12, 2.7.4.13, 2.7.4.8
   ATP + dGMP <=> ADP + dGDP  (cytosol)
   Genes: BM159_RS08665

13. Nucleoside-Diphosphate Kinase (ATP:dGDP) (NDPK5), EC 2.7.4.6
   ATP + dGDP <=> ADP + dGTP  (cytosol)
   Genes: BM159_RS02175

14. Nucleoside triphosphate tripolyhydrolase (NTPTP1), EC 3.1.5.1
   dGTP + Water => Deoxyguanosine + triphosphate(5-)  (cytosol)
   Genes: BM159_RS08695

15. adenylate kinase (Inorganic triphosphate) (ADK2), EC 2.7.4.3
   AMP + triphosphate(5-) <=> ADP + Diphosphate  (cytosol)
   Genes: BM159_RS07765 or BM159_RS00280

16. DTMP Kinase (DTMPK), EC 2.7.4.12, 2.7.4.13, 2.7.4.9
   ATP + dTMP => ADP + dTDP  (cytosol)
   Genes: BM159_RS10600

17. Nucleoside-Diphosphate Kinase (ATP:dTDP) (NDPK4), EC 2.7.4.6
   ATP + dTDP <=> ADP + dTTP  (cytosol)
   Genes: BM159_RS02175

18. Deoxyuridine Phosphorylase (DURIPP), EC 2.4.2.1, 2.4.2.2, 2.4.2.3, 2.4.2.4
   Deoxyuridine + hydrogenphosphate <=> 2-Deoxy-D-ribose 1-phosphate + uracil  (cytosol)
   Genes: BM159_RS04195

19. IMP Dehydrogenase (IMPD), EC 1.1.1.205
   Water + IMP + Nicotinamide adenine dinucleotide => proton + Nicotinamide adenine dinucleotide - reduced + Xanthosine 5-phosphate  (cytosol)
   Genes: BM159_RS06230

20. GMP Synthase (GMPS2), EC 6.3.5.2
   ATP + L-glutamine + Water + Xanthosine 5-phosphate => AMP + L-glutamate + GMP + 2 proton + Diphosphate  (cytosol)
   Genes: BM159_RS03440 or BM159_RS06400

21. Guanylate Kinase (GMP:ATP) (GK1), EC 2.7.4.8
   ATP + GMP <=> ADP + GDP  (cytosol)
   Genes: BM159_RS08665

22. guanylate kinase (GMPdATP) (GK2), EC 2.7.4.8
   dATP + GMP <=> dADP + GDP  (cytosol)
   Genes: BM159_RS08665

23. Nucleoside-Diphosphate Kinase (ATP:dADP) (NDPK8), EC 2.7.4.6
   ATP + dADP <=> ADP + dATP  (cytosol)
   Genes: BM159_RS02175

24. ATP:AMP Phosphotransferase Ec:2.7.4.11 (r0345)
   ATP + dAMP(2-) <=> ADP + dADP  (cytosol)
   Genes: BM159_RS00280 or BM159_RS07765

25. 5-Nucleotidase (GMP) (NTD9), EC 3.1.3.5
   GMP + Water => Guanosine + hydrogenphosphate  (cytosol)
   Genes: BM159_RS09190 or BM159_RS02095

26. Guanosine ribohydrolase (GNNUC), EC 3.2.2.1
   Guanosine + Water => Guanine + D-ribose  (cytosol)
   Genes: BM159_RS01455

27. 5-Nucleotidase (XMP) (NTD10), EC 3.1.3.5
   Water + Xanthosine 5-phosphate => hydrogenphosphate + xanthosine  (cytosol)
   Genes: BM159_RS09190 or BM159_RS02095

28. Purine-Nucleoside Phosphorylase (Xanthosine) (PUNP7), EC 2.4.2.-, 2.4.2.1
   hydrogenphosphate + xanthosine <=> alpha-D-Ribose 1-phosphate + Xanthine  (cytosol)
   Genes: BM159_RS04195

29. Purine-Nucleoside Phosphorylase (Adenosine) (PUNP1), EC 2.4.2.1
   Adenosine + hydrogenphosphate <=> Adenine + alpha-D-Ribose 1-phosphate  (cytosol)
   Genes: BM159_RS04195

30. adenine deaminase (ADD), EC 3.5.4.2
   Adenine + Water + proton => Hypoxanthine + Ammonium  (cytosol)
   Genes: BM159_RS09935

31. Xanthosine hydrolase (XTSNH), EC 3.2.2.8
   Water + xanthosine => D-ribose + Xanthine  (cytosol)
   Genes: BM159_RS01455

32. Inosine hydrolase (INSH), EC 3.2.2.8
   Water + Inosine => Hypoxanthine + D-ribose  (cytosol)
   Genes: BM159_RS01455

33. Nucleoside-Diphosphate Kinase (ATP:GDP) (NDPK1), EC 2.7.4.6
   ATP + GDP <=> ADP + GTP  (cytosol)
   Genes: BM159_RS02175

34. Nucleoside-Diphosphate Kinase (ATP:UDP) (NDPK2), EC 2.7.4.6
   ATP + UDP <=> ADP + UTP  (cytosol)
   Genes: BM159_RS02175

35. CTP Synthase (NH3) (CTPS1), EC 6.3.4.2
   ATP + Ammonium + UTP => ADP + CTP + 2 proton + hydrogenphosphate  (cytosol)
   Genes: BM159_RS09980

36. UTPcytidine 5-phosphotransferase (CYTDK4), EC 2.7.1.48
   Cytidine + UTP => CMP + proton + UDP  (cytosol)
   Genes: BM159_RS05100

37. ribonucleoside-triphosphate reductase (UTP) (RNTR4), EC 1.17.4.2
   Reduced thioredoxin + UTP => dUTP + Water + Oxidized thioredoxin  (cytosol)
   Genes: BM159_RS06320

38. Nucleoside-Diphosphate Kinase (ATP:dUDP) (NDPK6), EC 2.7.4.6
   ATP + dUDP <=> ADP + dUTP  (cytosol)
   Genes: BM159_RS02175

39. 5-Nucleotidase (dAMP) (NTD6), EC 3.1.3.5, 3.1.3.89
   dAMP(2-) + Water => 2-deoxyadenosine + hydrogenphosphate  (cytosol)
   Genes: BM159_RS02095 or BM159_RS09190

40. 5-Nucleotidase (AMP) (NTD7), EC 3.1.3.5
   AMP + Water => Adenosine + hydrogenphosphate  (cytosol)
   Genes: BM159_RS09190 or BM159_RS02095

41. 5-Nucleotidase (dGMP) (NTD8), EC 3.1.3.5, 3.1.3.89
   dGMP + Water => Deoxyguanosine + hydrogenphosphate  (cytosol)
   Genes: BM159_RS02095 or BM159_RS09190

42. guanosine-3,5-bis(diphosphate) 3-diphosphatase (PPGPPDP), EC 3.1.7.2
   Water + Guanosine 3,5-bis(diphosphate) => GDP + Diphosphate  (cytosol)
   Genes: BM159_RS11620

43. ribonucleoside-triphosphate reductase (ATP) (RNTR1), EC 1.17.4.2
   ATP + Reduced thioredoxin => dATP + Water + Oxidized thioredoxin  (cytosol)
   Genes: BM159_RS06320

44. ribonucleoside-triphosphate reductase (GTP) (RNTR2), EC 1.17.4.2
   GTP + Reduced thioredoxin => dGTP + Water + Oxidized thioredoxin  (cytosol)
   Genes: BM159_RS06320

45. UMP Kinase (UMPK), EC 2.7.4.14, 2.7.4.22, 2.7.4.4
   ATP + UMP <=> ADP + UDP  (cytosol)

46. ITPcytidine 5-phosphotransferase (CYTDK3), EC 2.7.4.14
   Cytidine + ITP(3-) => CMP + proton + IDP(3-)  (cytosol)
   Genes: BM159_RS07640

47. Nucleoside-Diphosphate Kinase (ATP:IDP) (NDPK9), EC 2.7.4.6
   ATP + IDP(3-) <=> ADP + ITP(3-)  (cytosol)
   Genes: BM159_RS02175

Genes: BM159_RS09935, BM159_RS00280, BM159_RS07765, BM159_RS07555, BM159_RS05330, BM159_RS09980, BM159_RS05100, BM159_RS07640, BM159_RS08665, BM159_RS10600, BM159_RS04195, BM159_RS03440, BM159_RS06400, BM159_RS01455, BM159_RS06230, BM159_RS02175, BM159_RS09190, BM159_RS02095, BM159_RS08695, BM159_RS11620, BM159_RS06320